One subsystem of AGORA2 Escherichia coli MS 146 1, a genome-scale metabolic model of Escherichia coli MS 146 1, version 2.01: 27 reactions and 33 genes.

1. 1,4-beta-D-Glucan glucohydrolase, EC 3.2.1.21
   cellobiose + H2O => 2 D-glucose  (cytosol)
   Genes: WP_000871482.1

2. beta-glucosidase (methyl-alpha-D-glucoside), EC 3.2.1.21
   H2O + alpha-Methyl-D-glucoside <=> D-glucose + methanol  (cytosol)
   Genes: WP_000871482.1

3. beta-glucosidase, EC 3.2.1.21
   H2O + beta-Methylglucoside <=> D-glucose + methanol  (cytosol)
   Genes: WP_000871482.1

4. Maltose phosphorylase, EC 2.4.1.8
   Maltose + phosphate <=> beta D-Glucose 1-phosphate + D-glucose  (cytosol)
   Genes: HMPREF9543_RS05720 and HMPREF9543_RS05720

5. alpha,alpha-Trehalose:orthophosphate beta-D-glucosyltransferase, EC 2.4.1.64
   phosphate + Trehalose <=> beta D-Glucose 1-phosphate + D-glucose  (cytosol)
   Genes: HMPREF9543_RS05720 and HMPREF9543_RS05720

6. Sucrose:sucrose 1F-beta-D-fructosyltransferase
   2 Sucrose <=> 1F-beta-D-Fructosylsucrose + D-glucose  (cytosol)
   Genes: WP_001307697.1 or HMPREF9543_RS21265

7. beta-glucoside kinase, cellobiose kinase
   ATP + cellobiose => 6-Phospho-beta-D-glucosyl-(1,4)-D-glucose + ADP + H+  (cytosol)
   Genes: WP_001116592.1 or HMPREF9543_RS0122275

8. glycogen synthase (ADPGlc), EC 2.4.1.21
   ADP alpha-D-glucoside(2-) => ADP + Glycogen + H+  (cytosol)
   Genes: HMPREF9543_RS11115

9. glycogen phosphorylase
   Glycogen + phosphate => D-Glucose 1-phosphate  (cytosol)
   Genes: (HMPREF9543_RS11165 or WP_000081909.1) or (HMPREF9543_RS11120 or WP_000993449.1)

10. 3 phospho D glyceroyl phosphate alpha D glucose 1 phosphate 6 phosphotransferase
   3-Phospho-D-glyceroyl phosphate + D-Glucose 1-phosphate => 3-Phospho-D-glycerate + Alpha-D-Glucose 1,6-bisphosphate  (cytosol)
   Genes: HMPREF9543_RS14325

11. D Glucose 1 phosphate D glucose 1 phosphate 6 phosphotransferase irreversible
   2 D-Glucose 1-phosphate + H+ => Alpha-D-Glucose 1,6-bisphosphate + D-glucose  (cytosol)
   Genes: WP_000037562.1

12. Maltodextrin phosphorylase (maltopentaose), EC 2.4.1.1
   maltopentaose + phosphate <=> D-Glucose 1-phosphate + Maltotetraose  (cytosol)
   Genes: HMPREF9543_RS11165 or WP_000081909.1

13. Maltodextrin phosphorylase (maltohexaose), EC 2.4.1.1
   Maltohexaose + phosphate <=> D-Glucose 1-phosphate + maltopentaose  (cytosol)
   Genes: WP_000081909.1 or HMPREF9543_RS11165

14. Maltodextrin phosphorylase (maltoheptaose), EC 2.4.1.1
   maltoheptaose + phosphate <=> D-Glucose 1-phosphate + Maltohexaose  (cytosol)
   Genes: WP_000081909.1 or HMPREF9543_RS11165

15. Amylomaltase (maltohexaose), EC 2.4.1.25
   Maltose + Maltohexaose => D-glucose + maltoheptaose  (cytosol)
   Genes: HMPREF9543_RS11170

16. Amylomaltase (maltopentaose), EC 2.4.1.25
   Maltose + maltopentaose => D-glucose + Maltohexaose  (cytosol)
   Genes: HMPREF9543_RS11170

17. Amylomaltase (maltotetraose), EC 2.4.1.25
   Maltose + Maltotetraose => D-glucose + maltopentaose  (cytosol)
   Genes: HMPREF9543_RS11170

18. maltose-6-phosphate hydrolase, EC 3.2.1.122
   H2O + Maltose 6-phosphate => D-Glucose 6-phosphate + D-glucose  (cytosol)

19. alpha,alpha-trehalose-phosphate synthase (UDP-forming), EC 2.4.1.15
   D-Glucose 6-phosphate + UDPglucose => H+ + alpha,alpha-Trehalose 6-phosphate + UDP  (cytosol)
   Genes: HMPREF9543_RS12320

20. trehalose-6-phosphate hydrolase, EC 3.2.1.93
   H2O + alpha,alpha-Trehalose 6-phosphate => D-Glucose 6-phosphate + D-glucose  (cytosol)
   Genes: HMPREF9543_RS07645

21. trehalose-phosphatase, EC 3.1.3.12
   H2O + alpha,alpha-Trehalose 6-phosphate => phosphate + Trehalose  (cytosol)
   Genes: WP_001295645.1 or HMPREF9543_RS12325

22. maltose trehalose isomerase, EC 5.4.99.16
   Trehalose <=> Maltose  (cytosol)
   Genes: WP_000073223.1 or HMPREF9543_RS20070

23. Amylomaltase (maltotriose), EC 2.4.1.25
   Maltose + maltotriose => D-glucose + Maltotetraose  (cytosol)
   Genes: HMPREF9543_RS11170

24. Alpha-Glucosidase, EC 3.2.1.20
   H2O + Maltose => 2 D-glucose  (cytosol)
   Genes: (WP_000380843.1 or WP_000695485.1) or HMPREF9543_RS05105 or HMPREF9543_RS02260

25. maltose O-acetyltransferase, EC 2.3.1.79
   Acetyl-CoA + Maltose <=> Acetyl-maltose + CoA  (cytosol)
   Genes: HMPREF9543_RS04830 or WP_000102564.1

26. Alpha, Alpha-Trehalase, EC 3.2.1.28
   H2O + Trehalose => 2 D-glucose  (cytosol)
   Genes: (HMPREF9543_RS01755 or WP_000934216.1 or WP_000841723.1) or HMPREF9543_RS10330 or (WP_000945878.1 or HMPREF9543_RS03240)

27. UDPglucose Pyrophosphohydrolase, EC 3.6.1.45, 3.6.1.8, 3.6.1.9
   H2O + UDPglucose => D-Glucose 1-phosphate + 2 H+ + UMP  (cytosol)
   Genes: HMPREF9543_RS04725

Subsystem: Starch and sucrose metabolism